Calvin-Benson cycle in an organism or community that the file does not name
Subsystem of Model Exported from COBRA Toolbox (emilpaulitz/PCM), a genome-scale metabolic model of an organism or community that the file does not name. It holds 19 reactions and 60 genes.

1. (S)-Malate:NADP+ oxidoreductase(oxaloacetate-decarboxylating) (R00216), EC 1.1.1.40
   NADP+ + Malate -> NADPH + CO2, carbon dioxide + Pyruvate  (chloroplast)
   Genes: LOC125188835 or LOC125205209 or LOC125205719 or LOC125205796 or lcl_NC_062970.1_prot_XP_047946753.1_175 or lcl_NC_062970.1_prot_XP_047946754.1_176 or lcl_NC_062970.1_prot_XP_047947923.1_5032 or lcl_NC_062970.1_prot_XP_047947925.1_5033

2. ATP:pyruvate,phosphate phosphotransferase (R00206), EC 2.7.9.1
   Adenosine 5-triphosphate + Orthophosphate + Pyruvate -> Diphosphate, Pyrophosphate + Adenosine 5-monophosphate + Phosphoenolpyruvate + H+, proton  (chloroplast)
   Genes: lcl_NC_062970.1_prot_XP_047947976.1_1184 or lcl_NC_062970.1_prot_XP_047947977.1_1185

3. (S)-malate:NADP+ oxidoreductase (R00343), EC 1.1.1.82
   NADP+ + Malate <-> NADPH + Oxaloacetate + H+, proton  (chloroplast)
   Genes: LOC125217479 or lcl_NC_062965.1_prot_XP_047974976.1_3475

4. L-Aspartate:2-oxoglutarate aminotransferase (R00355), EC 2.6.1.1
   alpha-Ketoglutarate, 2-Oxoglutarate + Aspartate <-> Glutamate + Oxaloacetate  (chloroplast)
   Genes: LOC125213417 or LOC125215801 or lcl_NC_062967.1_prot_XP_047973310.1_284

5. L-alanine:2-oxoglutarate aminotransferase (R00258), EC 2.6.1.2
   alpha-Ketoglutarate, 2-Oxoglutarate + L-Alanine <-> Pyruvate + Glutamate  (chloroplast)
   Genes: lcl_NC_062966.1_prot_XP_047957601.1_4508 or lcl_NC_062966.1_prot_XP_047957602.1_4509 or lcl_NC_062966.1_prot_XP_047957603.1_4510 or lcl_NC_062966.1_prot_XP_047957604.1_4511 or lcl_NC_062966.1_prot_XP_047960064.1_128 or lcl_NC_062966.1_prot_XP_047962943.1_6090 or lcl_NC_062969.1_prot_XP_047938256.1_4573

6. D-glyceraldehyde-3-phosphate:NAD+ oxidoreductase (phosphorylating) (R01061), EC 1.2.1.12, 1.2.1.59
   NAD+ + Orthophosphate + Glyceraldehyde 3-phosphate <-> NADH + H+, proton + 3-Phospho-D-glyceroyl phosphate  (chloroplast)
   Genes: LOC125196441 or lcl_NC_062970.1_prot_XP_047950914.1_5829

7. D-glyceraldehyde-3-phosphate:NADP+ oxidoreductase (phosphorylating) (R01063), EC 1.2.1.13, 1.2.1.59
   NADPH + H+, proton + 3-Phospho-D-glyceroyl phosphate -> NADP+ + Orthophosphate + Glyceraldehyde 3-phosphate  (chloroplast)
   Genes: ((lcl_NC_062967.1_prot_XP_047969274.1_8284 or lcl_NC_062968.1_prot_XP_047978117.1_823) and (lcl_NC_062965.1_prot_XP_047960645.1_7199 or lcl_NC_062965.1_prot_XP_047960721.1_7198 or lcl_NC_062968.1_prot_XP_047980866.1_3618 or lcl_NC_062968.1_prot_XP_047980867.1_3619)) or ((lcl_NC_062965.1_prot_XP_047960645.1_7199 or lcl_NC_062965.1_prot_XP_047960721.1_7198 or lcl_NC_062968.1_prot_XP_047980866.1_3618 or lcl_NC_062968.1_prot_XP_047980867.1_3619) and (lcl_NC_062967.1_prot_XP_047969274.1_8284 or lcl_NC_062968.1_prot_XP_047978117.1_823))

8. D-glyceraldehyde-3-phosphate aldose-ketose-isomerase (R01015), EC 5.3.1.1
   Glyceraldehyde 3-phosphate <-> Dihydroxyacetone phosphate  (chloroplast)
   Genes: LOC125190300 or lcl_NC_062969.1_prot_XP_047943528.1_1829

9. D-fructose-1,6-bisphosphate D-glyceraldehyde-3-phosphate-lyase (glycerone-phosphate-forming) (R01068), EC 4.1.2.13
   Fructose 1,6-bisphosphate <-> 4 H+, proton + Dihydroxyacetone phosphate + Glyceraldehyde 3-phosphate  (chloroplast)
   Genes: LOC125186428 or LOC125214326 or LOC125214346 or lcl_NC_062967.1_prot_XP_047971265.1_9161 or lcl_NC_062967.1_prot_XP_047971294.1_6702 or lcl_NC_062969.1_prot_XP_047938742.1_1811

10. D-Fructose 6-phosphate:D-glyceraldehyde-3-phosphate glycolaldehyde transferase (R01067), EC 2.2.1.1
   D-Fructose 6-phosphate + Glyceraldehyde 3-phosphate <-> 2 H+, proton + Xylulose 5-phosphate + Erythrose 4-phosphate  (chloroplast)
   Genes: LOC125219445 or LOC125222444 or lcl_NC_062968.1_prot_XP_047977377.1_7678 or lcl_NC_062968.1_prot_XP_047981022.1_4413

11. D-xylulose-5-phosphate:thiamin diphosphate glycolaldehydetransferase; (R06861), EC 2.2.1.1
   ThPP, Thiamine pyrophosphate + 2 H+, proton + Xylulose 5-phosphate <-> Glyceraldehyde 3-phosphate + alpha,beta-Dihydroxyethyl-TPP  (chloroplast)
   Genes: LOC125219445 or LOC125222444 or lcl_NC_062968.1_prot_XP_047977377.1_7678 or lcl_NC_062968.1_prot_XP_047981022.1_4413

12. D-sedoheptulose-7-phosphate:thiamin diphosphate glycolaldehydetransferase (R06863), EC 2.2.1.1
   ThPP, Thiamine pyrophosphate + 2 H+, proton + Sedoheptulose 7-phosphate <-> D-Ribose 5-phosphate + alpha,beta-Dihydroxyethyl-TPP  (chloroplast)
   Genes: LOC125219445 or LOC125222444 or lcl_NC_062968.1_prot_XP_047977377.1_7678 or lcl_NC_062968.1_prot_XP_047981022.1_4413

13. D-ribose-5-phosphate aldose-ketose-isomerase (R01056), EC 5.3.1.6
   D-Ribose 5-phosphate <-> Ribulose 5-phosphate  (chloroplast)
   Genes: LOC125196638

14. Ru5P kinase (Ru5PK_h), EC 2.7.1.19
   Adenosine 5-triphosphate + Ribulose 5-phosphate -> Adenosine 5-diphosphate + H+, proton + Ribulose 1,5-bisphosphate  (chloroplast)
   Genes: LOC125210968 or LOC125213975 or lcl_NC_062967.1_prot_XP_047966587.1_7104 or lcl_NC_062967.1_prot_XP_047970760.1_849

15. ATP:3-phospho-D-glycerate 1-phosphotransferase (R01512), EC 2.7.2.3
   Adenosine 5-triphosphate + 3-Phosphoglycerate <-> Adenosine 5-diphosphate + 3-Phospho-D-glyceroyl phosphate  (chloroplast)
   Genes: LOC125194092 or lcl_NC_062969.1_prot_XP_047944677.1_5291 or lcl_NC_062970.1_prot_XP_047948073.1_5818 or lcl_NC_062970.1_prot_XP_047948434.1_5817

16. RuBisCO (RBC_h), EC 4.1.1.39
   H2O, water + CO2, carbon dioxide + Ribulose 1,5-bisphosphate -> 2 H+, proton + 2 3-Phosphoglycerate + rubisco carboxylation/oxygenation constraint  (chloroplast)
   Genes: ((lcl_NC_062967.1_prot_XP_047970546.1_9495 or rbcL_GeneID:54110977_ribulose) and At1g67090) or ((lcl_NC_062967.1_prot_XP_047970546.1_9495 or rbcL_GeneID:54110977_ribulose) and At5g38410) or ((lcl_NC_062967.1_prot_XP_047970546.1_9495 or rbcL_GeneID:54110977_ribulose) and At5g38420) or ((lcl_NC_062967.1_prot_XP_047970546.1_9495 or rbcL_GeneID:54110977_ribulose) and At5g38430)

17. sedoheptulose 1,7-bisphosphate D-glyceraldehyde-3-phosphate-lyase (R01829), EC 4.1.2.13
   Sedoheptulose 1,7-bisphosphate <-> Dihydroxyacetone phosphate + Erythrose 4-phosphate  (chloroplast)
   Genes: LOC125186428 or LOC125214326 or LOC125214346 or lcl_NC_062967.1_prot_XP_047971265.1_9161 or lcl_NC_062967.1_prot_XP_047971294.1_6702 or lcl_NC_062969.1_prot_XP_047938742.1_1811

18. D-Fructose-1,6-bisphosphate 1-phosphohydrolase (R00762), EC 3.1.3.11
   H2O, water + Fructose 1,6-bisphosphate -> Orthophosphate + 2 H+, proton + D-Fructose 6-phosphate  (chloroplast)
   Genes: lcl_NC_062968.1_prot_XP_047975027.1_5462

19. Sedoheptulose 1,7-bisphosphate 1-phosphohydrolase (R01845), EC 3.1.3.11, 3.1.3.37
   H2O, water + Sedoheptulose 1,7-bisphosphate -> Orthophosphate + Sedoheptulose 7-phosphate  (chloroplast)
   Genes: LOC125201043 or lcl_NC_062965.1_prot_XP_047954878.1_243

Genes: lcl_NC_062970.1_prot_XP_047947976.1_1184, lcl_NC_062970.1_prot_XP_047947977.1_1185, LOC125188835, LOC125205209, LOC125205719, LOC125205796, lcl_NC_062970.1_prot_XP_047946753.1_175, lcl_NC_062970.1_prot_XP_047946754.1_176, lcl_NC_062970.1_prot_XP_047947923.1_5032, lcl_NC_062970.1_prot_XP_047947925.1_5033, lcl_NC_062966.1_prot_XP_047957601.1_4508, lcl_NC_062966.1_prot_XP_047957602.1_4509, lcl_NC_062966.1_prot_XP_047957603.1_4510, lcl_NC_062966.1_prot_XP_047957604.1_4511, lcl_NC_062966.1_prot_XP_047960064.1_128, lcl_NC_062966.1_prot_XP_047962943.1_6090, lcl_NC_062969.1_prot_XP_047938256.1_4573, LOC125217479, lcl_NC_062965.1_prot_XP_047974976.1_3475, LOC125213417, LOC125215801, lcl_NC_062967.1_prot_XP_047973310.1_284, lcl_NC_062968.1_prot_XP_047975027.1_5462, LOC125190300, lcl_NC_062969.1_prot_XP_047943528.1_1829, LOC125196638, LOC125196441, lcl_NC_062970.1_prot_XP_047950914.1_5829, lcl_NC_062967.1_prot_XP_047969274.1_8284, lcl_NC_062968.1_prot_XP_047978117.1_823, lcl_NC_062965.1_prot_XP_047960645.1_7199, lcl_NC_062965.1_prot_XP_047960721.1_7198, lcl_NC_062968.1_prot_XP_047980866.1_3618, lcl_NC_062968.1_prot_XP_047980867.1_3619, LOC125219445, LOC125222444, lcl_NC_062968.1_prot_XP_047977377.1_7678, lcl_NC_062968.1_prot_XP_047981022.1_4413, LOC125186428, LOC125214326, LOC125214346, lcl_NC_062967.1_prot_XP_047971265.1_9161, lcl_NC_062967.1_prot_XP_047971294.1_6702, lcl_NC_062969.1_prot_XP_047938742.1_1811, LOC125194092, lcl_NC_062969.1_prot_XP_047944677.1_5291, lcl_NC_062970.1_prot_XP_047948073.1_5818, lcl_NC_062970.1_prot_XP_047948434.1_5817, LOC125201043, lcl_NC_062965.1_prot_XP_047954878.1_243, lcl_NC_062967.1_prot_XP_047970546.1_9495, rbcL_GeneID:54110977_ribulose, At1g67090, At5g38410, At5g38420, At5g38430, LOC125210968, LOC125213975, lcl_NC_062967.1_prot_XP_047966587.1_7104, lcl_NC_062967.1_prot_XP_047970760.1_849